Histidine metabolism - Bacillus sp. 1NLA3E
KEGG pathway baci00340
Organism: Bacillus sp. 1NLA3E (Prokaryotes > Bacteria > Bacilli > Bacillus)
Derived from the reference map by orthology, which does not show that the pathway is active here.
Class: Metabolism > Amino acid metabolism

Histidine biosynthesis, PRPP => histidine (module M00026, complete in this genome):
Step 1: 5-Phospho-alpha-D-ribose 1-diphosphate <=> 1-(5-Phospho-D-ribosyl)-ATP. 1-(5-Phospho-D-ribosyl)-ATP + Diphosphate <=> ATP + 5-Phospho-alpha-D-ribose 1-diphosphate (R01071, EC 2.4.2.17). Catalysed by ATP phosphoribosyltransferase: hisG (B1NLA3E_19365); ATP phosphoribosyltransferase regulatory subunit: hisZ (B1NLA3E_19370).
Step 2: 1-(5-Phospho-D-ribosyl)-ATP => Phosphoribosyl-AMP. 1-(5-Phospho-D-ribosyl)-ATP + H2O <=> Phosphoribosyl-AMP + Diphosphate (R04035, EC 3.6.1.31). Catalysed by phosphoribosyl-AMP cyclohydrolase / phosphoribosyl-ATP pyrophosphohydrolase: B1NLA3E_19335.
Step 3: Phosphoribosyl-AMP => 5-(5-Phospho-D-ribosylaminoformimino)-1-(5-phosphoribosyl)-imidazole-4-carboxamide. Phosphoribosyl-AMP + H2O <=> 5-(5-Phospho-D-ribosylaminoformimino)-1-(5-phosphoribosyl)-imidazole-4-carboxamide (R04037, EC 3.5.4.19). Catalysed by phosphoribosyl-AMP cyclohydrolase / phosphoribosyl-ATP pyrophosphohydrolase: B1NLA3E_19335.
Step 4: 5-(5-Phospho-D-ribosylaminoformimino)-1-(5-phosphoribosyl)-imidazole-4-carboxamide <=> N-(5'-Phospho-D-1'-ribulosylformimino)-5-amino-1-(5''-phospho-D-ribosyl)-4-imidazolecarboxamide (R04640, EC 5.3.1.16). Catalysed by phosphoribosylformimino-5-aminoimidazole carboxamide ribotide isomerase: B1NLA3E_19345.
Step 5: N-(5'-Phospho-D-1'-ribulosylformimino)-5-amino-1-(5''-phospho-D-ribosyl)-4-imidazolecarboxamide => D-erythro-1-(Imidazol-4-yl)glycerol 3-phosphate. N-(5'-Phospho-D-1'-ribulosylformimino)-5-amino-1-(5''-phospho-D-ribosyl)-4-imidazolecarboxamide + L-Glutamine <=> D-erythro-1-(Imidazol-4-yl)glycerol 3-phosphate + 1-(5'-Phosphoribosyl)-5-amino-4-imidazolecarboxamide + L-Glutamate (R04558, EC 4.3.2.10). Catalysed by imidazole glycerol-phosphate synthase subunit HisF: B1NLA3E_19340; imidazole glycerol-phosphate synthase subunit HisH: hisH (B1NLA3E_19350).
Step 6: D-erythro-1-(Imidazol-4-yl)glycerol 3-phosphate => 3-(Imidazol-4-yl)-2-oxopropyl phosphate. D-erythro-1-(Imidazol-4-yl)glycerol 3-phosphate <=> 3-(Imidazol-4-yl)-2-oxopropyl phosphate + H2O (R03457, EC 4.2.1.19). Catalysed by imidazoleglycerol-phosphate dehydratase: hisB (B1NLA3E_19355).
Step 7: 3-(Imidazol-4-yl)-2-oxopropyl phosphate <=> L-Histidinol phosphate. L-Histidinol phosphate + 2-Oxoglutarate <=> 3-(Imidazol-4-yl)-2-oxopropyl phosphate + L-Glutamate (R03243, EC 2.6.1.9). Catalysed by histidinol-phosphate aminotransferase: B1NLA3E_14780.
Step 8: L-Histidinol phosphate => L-Histidinol. L-Histidinol phosphate + H2O <=> L-Histidinol + Orthophosphate (R03013, EC 3.1.3.15). Catalysed by histidinol-phosphatase (PHP family): B1NLA3E_17355, B1NLA3E_20555.
Step 9: L-Histidinol => L-Histidinal. L-Histidinol + NAD+ <=> L-Histidinal + NADH + H+ (R03012, EC 1.1.1.23). Catalysed by histidinol dehydrogenase: hisD (B1NLA3E_19360).
Step 10: L-Histidinal => L-Histidine. L-Histidinal + H2O + NAD+ <=> L-Histidine + NADH + H+ (R01163, EC 1.1.1.23). Catalysed by histidinol dehydrogenase: hisD.

Histidine degradation, histidine => N-formiminoglutamate => glutamate (module M00045, complete in this genome):
Step 1: L-Histidine => Urocanate. L-Histidine <=> Urocanate + Ammonia (R01168, EC 4.3.1.3). Catalysed by histidine ammonia-lyase: B1NLA3E_10880.
Step 2: Urocanate => 4-Imidazolone-5-propanoate. 4-Imidazolone-5-propanoate <=> Urocanate + H2O (R02914, EC 4.2.1.49). Catalysed by urocanate hydratase: B1NLA3E_10875.
Step 3: 4-Imidazolone-5-propanoate => N-Formimino-L-glutamate. 4-Imidazolone-5-propanoate + H2O <=> N-Formimino-L-glutamate (R02288, EC 3.5.2.7). Catalysed by imidazolonepropionase: B1NLA3E_10870.
Step 4: N-Formimino-L-glutamate => N-Formyl-L-glutamate. Reaction R02286. No gene is listed for this step.
Step 5: N-Formyl-L-glutamate => L-Glutamate. Reaction R00525. No gene is listed for this step.
Alternative to steps 4-5: N-Formimino-L-glutamate => L-Glutamate. N-Formimino-L-glutamate + H2O <=> L-Glutamate + Formamide (R02285, EC 3.5.3.8). Catalysed by formiminoglutamase: B1NLA3E_10865.

Modules complete in this genome:
Histidine biosynthesis, PRPP => histidine (M00026)
Histidine degradation, histidine => N-formiminoglutamate => glutamate (M00045)
